Terpenoid backbone biosynthesis in Yersinia enterocolitica subsp palearctica Y11
Subsystem of AGORA2 Yersinia enterocolitica subsp palearctica Y11, a genome-scale metabolic model of Yersinia enterocolitica subsp palearctica Y11, version 2.01. It holds 18 reactions and 11 genes.

1. 1-deoxy-D-xylulose 5-phosphate synthase, EC 4.1.3.37
   Glyceraldehyde 3-phosphate + proton + Pyruvate → Carbon dioxide + 1-deoxy-D-xylulose 5-phosphate  (cytosol)
   Genes: 930944.6.2060.peg

2. 1-deoxy-D-xylulose reductoisomerase, reversible, EC 1.1.1.267
   1-deoxy-D-xylulose 5-phosphate + proton + Nicotinamide adenine dinucleotide phosphate - reduced ⇌ 2-C-methyl-D-erythritol 4-phosphate + Nicotinamide adenine dinucleotide phosphate  (cytosol)
   Genes: ispC [Y11_RS19525] or ispC [WP_005176851.1]

3. 2-C-methyl-D-erythritol 4-phosphate cytidylyltransferase, EC 2.7.7.60
   2-C-methyl-D-erythritol 4-phosphate + CTP + proton → 4-(cytidine 5-diphospho)-2-C-methyl-D-erythritol + Diphosphate  (cytosol)
   Genes: ispD [WP_005163297.1] or ispD [Y11_RS10750]

4. 4-(cytidine 5-diphospho)-2-C-methyl-D-erythritol kinase, EC 2.7.1.148
   4-(cytidine 5-diphospho)-2-C-methyl-D-erythritol + ATP → 2-phospho-4-(cytidine 5-diphospho)-2-C-methyl-D-erythritol + ADP + proton  (cytosol)
   Genes: ispE [Y11_RS05835]

5. 2-C-methyl-D-erythritol 2,4-cyclodiphosphate synthase, EC 4.6.1.12
   2-phospho-4-(cytidine 5-diphospho)-2-C-methyl-D-erythritol → 2-C-methyl-D-erythritol 2,4-cyclodiphosphate + CMP  (cytosol)
   Genes: ispF [WP_005163296.1] or ispF [Y11_RS10745]

6. 2C-methyl-D-erythritol 2,4 cyclodiphosphate dehydratase, EC 1.17.7.1
   2-C-methyl-D-erythritol 2,4-cyclodiphosphate + Nicotinamide adenine dinucleotide - reduced → 1-hydroxy-2-methyl-2-(E)-butenyl 4-diphosphate + Water + Nicotinamide adenine dinucleotide  (cytosol)
   Genes: ispG [Y11_RS20435]

7. 1-hydroxy-2-methyl-2-(E)-butenyl 4-diphosphate reductase (dmpp), EC 1.17.1.2
   1-hydroxy-2-methyl-2-(E)-butenyl 4-diphosphate + proton + Nicotinamide adenine dinucleotide - reduced → Dimethylallyl diphosphate + Water + Nicotinamide adenine dinucleotide  (cytosol)
   Genes: ispH [Y11_RS18320] or ispH [WP_005156998.1]

8. Dimethylallyl-diphosphate:aspulvinone-E dimethylallyltransferase
   Aspulvinone E + 2 Dimethylallyl diphosphate ⇌ Aspulvinone H + 2 Diphosphate  (cytosol)
   Genes: ubiA [Y11_RS13035]

9. 4-hydroxy-3-methylbut-2-enyl diphosphate reductase (NADP), reversible, EC 1.17.1.2
   1-hydroxy-2-methyl-2-(E)-butenyl 4-diphosphate + proton + Nicotinamide adenine dinucleotide phosphate - reduced ⇌ Dimethylallyl diphosphate + Water + Nicotinamide adenine dinucleotide phosphate  (cytosol)
   Genes: ispH [Y11_RS18320] or ispH [WP_005156998.1]

10. dimethylallyl-diphosphate:naringenin 8-dimethylallyltransferase
   Dimethylallyl diphosphate + Naringenin ⇌ Flavaprenin + Diphosphate  (cytosol)
   Genes: Y11_RS13330 or Y11_RS13330 [WP_005163872.1]

11. 1-hydroxy-2-methyl-2-(E)-butenyl 4-diphosphate reductase (ipdp), EC 1.17.1.2
   1-hydroxy-2-methyl-2-(E)-butenyl 4-diphosphate + proton + Nicotinamide adenine dinucleotide - reduced → Water + Isopentenyl diphosphate + Nicotinamide adenine dinucleotide  (cytosol)
   Genes: ispH [WP_005156998.1] or ispH [Y11_RS18320]

12. geranylgeranyltranstransferase, EC 2.5.1.81
   2-trans,6-trans,10-trans-geranylgeranyl diphosphate(3-) + Isopentenyl diphosphate → all-trans-Pentaprenyl diphosphate + Diphosphate  (cytosol)
   Genes: ispB [WP_005156295.1] or ispB [Y11_RS17370]

13. trans-pentaprenyltranstransferase, EC 2.5.1.90
   Isopentenyl diphosphate + all-trans-Pentaprenyl diphosphate → all-trans-Hexaprenyl diphosphate + Diphosphate  (cytosol)
   Genes: ispB [Y11_RS17370] or ispB [WP_005156295.1]

14. trans-hexaprenyltranstransferase, EC 2.5.1.30
   all-trans-Hexaprenyl diphosphate + Isopentenyl diphosphate → all-trans-Heptaprenyl diphosphate + Diphosphate  (cytosol)
   Genes: ispB [WP_005156295.1] or ispB [Y11_RS17370]

15. all-trans-Heptaprenyltransferase, EC 2.5.1.90
   all-trans-Heptaprenyl diphosphate + Isopentenyl diphosphate → all-trans-Octaprenyl diphosphate + Diphosphate  (cytosol)
   Genes: ispB [WP_005156295.1] or ispB [Y11_RS17370]

16. isopentenyl-diphosphateNAD(P)+ oxidoreductase, EC 1.17.1.2
   1-hydroxy-2-methyl-2-(E)-butenyl 4-diphosphate + proton + Nicotinamide adenine dinucleotide phosphate - reduced → Water + Isopentenyl diphosphate + Nicotinamide adenine dinucleotide phosphate  (cytosol)
   Genes: ispH [Y11_RS18320] or ispH [WP_005156998.1]

17. S-prenyl-L-cysteine:oxygen oxidoreductase
   Water + O2 + Prenyl-L-cysteine → L-cysteine + Hydrogen peroxide + Prenal  (cytosol)
   Genes: WP_005181201.1

18. solanesyl-diphosphate:4-hydroxybenzoate nonaprenyltransferase
   4-hydroxybenzoate + all-trans-Nonaprenyl diphosphate; solanesyl diphosphate ⇌ Nonaprenyl-4-hydroxybenzoate + Diphosphate  (cytosol)
   Genes: ubiA [Y11_RS13035]